One subsystem of Listeria monocytogenes EGD-e (ModelSEED/ProjectNotebooks), a genome-scale metabolic model of Listeria monocytogenes EGD: 18 reactions and 12 genes.
The model file names no subsystems; reactions are grouped by the subsystem or pathway that their identifiers have in BiGG, VMH, KEGG or MetaCyc, so a group may be only a fragment of its pathway.

- O-Succinyl-L-homoserine + H2O -> 2-Oxobutyrate + NH3 + H+ + Succinate in the cytosol. O-Succinyl-L-homoserine succinate-lyase (adding cysteine) (EC 2.5.1.48, 4.3.1.-), encoded by peg_1672.
- H2S + O-Succinyl-L-homoserine <-> H+ + Succinate + Homocysteine in the cytosol. O-Succinyl-L-homoserine succinate-lyase (adding cysteine) (EC 2.5.1.-, 2.5.1.48), encoded by peg_590.
- trdrd + H2S2O3 + O-Acetyl-L-homoserine <-> trdox + Acetate + Sulfite + Homocysteine in the cytosol. O-Acetyl-L-homoserine acetate-lyase (adding methanethiol), encoded by peg_590.
- L-Cysteine + O-Acetyl-L-homoserine <-> Acetate + Cystathionine + H+ in the cytosol. O-Acetyl-L-homoserine succinate-lyase (adding cysteine) (EC 2.5.1.48), encoded by peg_1672.
- 5-Methyltetrahydropteroyltri-L-glutamate + Homocysteine <-> L-Methionine + Tetrahydropteroyltri-L-glutamate in the cytosol. 5-Methyltetrahydropteroyltri-L-glutamate:L-homocysteine (EC 2.1.1.14), encoded by peg_1673.
- trdox + L-Methionine + H2O <-> trdrd + L-Methionine S-oxide in the cytosol. L-methionine:oxidized-thioredoxin S-oxidoreductase (EC 1.8.4.13, 1.8.4.14), encoded by peg_1852.
- L-Methionine + H2O + ATP -> PPi + S-Adenosyl-L-methionine + Phosphate in the cytosol. ATP:L-methione S-adenosyltransferase (EC 2.5.1.6), encoded by peg_1656.
- S-Adenosyl-L-methionine + H+ -> CO2 + S-Adenosylmethioninamine in the cytosol. S-Adenosyl-L-methionine carboxy-lyase (EC 4.1.1.50), encoded by GAP.
- Putrescine + S-Adenosylmethioninamine <-> Spermidine + 5-Methylthioadenosine + H+ in the cytosol. S-Adenosylmethioninamine:putrescine 3-aminopropyltransferase (EC 2.5.1.16), encoded by GAP.
- 5-Methylthioadenosine + H2O <-> Adenine + 5-Methylthio-D-ribose in the cytosol. Methylthioadenosine methylthioribohydrolase (EC 3.2.2.16, 3.2.2.9), encoded by peg_1486.
- S-Adenosyl-homocysteine + H2O <-> S-Ribosylhomocysteine + Adenine in the cytosol. S-Adenosyl-L-homocysteine homocysteinylribohydrolase (EC 3.2.2.9), encoded by peg_1486.
- 5-Methyltetrahydrofolate + Homocysteine <-> L-Methionine + Tetrahydrofolate in the cytosol. 5-Methyltetrahydrofolate:L-homocysteine S-methyltransferase (EC 2.1.1.13), encoded by GAP.
- 4-methylthio 2-oxobutyrate + L-Glutamate <-> 2-Oxoglutarate + L-Methionine in the cytosol. 2-keto-4-methylthiobutyrate transamination (EC 2.6.1.5, 2.6.1.57), encoded by peg_284.
- Acetyl-CoA + L-Serine -> O-Acetyl-L-serine + CoA in the cytosol. serine O-acetyltransferase (EC 2.3.1.30), encoded by peg_236.
- H2S + O-Acetyl-L-serine -> L-Cysteine + Acetate + H+ in the cytosol. O3-Acetyl-L-serine acetate-lyase (adding hydrogen sulfide) (EC 2.5.1.47, 2.5.1.65), encoded by peg_221.
- L-Cysteine + H2O -> H2S + Pyruvate + NH3 in the cytosol. L-Cysteine L-homocysteine-lyase (deaminating) (EC 4.1.99.1, 4.4.1.1, 4.4.1.28), encoded by peg_1671.
- H2S + O-Acetyl-L-homoserine -> Acetate + H+ + Homocysteine in the cytosol. O-Acetyl-L-homoserine acetate-lyase (adding methanethiol) (EC 2.5.1.49, 4.2.99.10), encoded by peg_590.
- Acetyl-CoA + L-Homoserine -> CoA + O-Acetyl-L-homoserine in the cytosol. Acetyl-CoA:L-homoserine O-acetyltransferase (EC 2.3.1.31), encoded by peg_589.

Genes: peg_590, GAP, peg_1671, peg_1672, peg_1852, peg_1486, peg_1656, peg_1673, peg_236, peg_589, peg_221, peg_284

Subsystem: Cysteine and methionine metabolism